De Novo Triacylglycerol Biosynthesis TG(16:0/20:0/24:1(15Z)) (SMP0065335, PW066345)

Organism: Mus musculus
Category: Metabolic

Reactions
1. NADH + Dihydroxyacetone phosphate + Hydrogen Ion => NAD + Glycerol 3-phosphate; catalysed by Glycerol-3-phosphate dehydrogenase [NAD(+)], cytoplasmic (Gpd1)
2. Palmityl-CoA + Glycerol 3-phosphate => Coenzyme A + LPA(16:0/0:0); catalysed by Glycerol-3-phosphate acyltransferase 1, mitochondrial (Gpam)
3. Transport: LPA(16:0/0:0) [Mitochondrial Outer Membrane] => LPA(16:0/0:0) [Endoplasmic Reticulum Membrane]
4. Eicosanoyl-CoA + LPA(16:0/0:0) => Coenzyme A + PA(16:0/20:0); catalysed by 1-acyl-sn-glycerol-3-phosphate acyltransferase beta (Agpat2)
5. Water + PA(16:0/20:0) => DG(16:0/20:0/0:0) + Phosphate; catalysed by Phosphatidate phosphatase LPIN1 (Lpin1)
6. Nervonoyl-CoA + DG(16:0/20:0/0:0) => Coenzyme A + TG(16:0/20:0/24:1(15Z)); catalysed by Diacylglycerol O-acyltransferase 1 (Dgat1)

Linked pathways
Glycolysis via Dihydroxyacetone phosphate

Proteins
Diacylglycerol O-acyltransferase 1 (Dgat1, Q9Z2A7); Glycerol-3-phosphate acyltransferase 1, mitochondrial (Gpam, Q61586); Phosphatidate phosphatase LPIN1 (Lpin1, Q91ZP3); 1-acyl-sn-glycerol-3-phosphate acyltransferase beta (Agpat2, Q8K3K7); Glycerol-3-phosphate dehydrogenase [NAD(+)], cytoplasmic (Gpd1, P13707)

Metabolites
Coenzyme A; DG(16:0/20:0/0:0); Dihydroxyacetone phosphate; Eicosanoyl-CoA; Glycerol 3-phosphate; Hydrogen Ion; LPA(16:0/0:0); NAD; NADH; Nervonoyl-CoA; PA(16:0/20:0); Palmityl-CoA; Phosphate; TG(16:0/20:0/24:1(15Z)); Water

Summary
A triglyceride (TG, triacylglycerol, TAG, or triacylglyceride) is an ester derived from glycerol and three fatty acids. Triglycerides are the main constituents of body fat in humans and other animals, as well as vegetable fat. They are also present in the blood to enable the bidirectional transference of adipose fat and blood glucose from the liver, and are a major component of human skin oils (Wikipedia). De novo biosynthesis of triglycerides is also known as the phosphatidic acid pathway, and it is mainly associated with the liver and adipose tissue. All membrane-localized enzymes are coloured dark green in the image. First, dihydroxyacetone phosphate (or glycerone phosphate) from glycolysis is used by the cytosolic enzyme glycerol-3-phosphate dehydrogenase [NAD(+)] to synthesize sn-glycerol 3-phosphate. Second, the mitochondrial outer membrane enzyme glycerol-3-phosphate acyltransferase esterifies an acyl-group to the sn-1 position of sn-glycerol 3-phosphate to form 1-acyl-sn-glycerol 3-phosphate (lysophosphatidic acid or LPA). The next three steps are localized to the endoplasmic reticulum membrane. The enzyme 1-acyl-sn-glycerol-3-phosphate acyltransferase converts LPA into phosphatidic acid (1,2-diacyl-sn-glycerol 3-phosphate) by esterifying an acyl-group to the sn-2 position of the glycerol backbone. Next, magnesium-dependent phosphatidate phosphatase catalyzes the conversion of phosphatidic acid into diacylglycerol. Last, the enzyme diacylglycerol O-acyltransferase synthesizes triacylglycerol from diacylglycerol and a fatty acyl-CoA.